Terpenoid backbone biosynthesis in Escherichia coli KTE106
Subsystem of AGORA2 Escherichia coli KTE106, a genome-scale metabolic model of Escherichia coli KTE106, version 2.01. It holds 20 reactions and 18 genes.

- Glyceraldehyde 3-phosphate + H+ + Pyruvate => CO2 + 1-deoxy-D-xylulose 5-phosphate in the cytosol. 1-deoxy-D-xylulose 5-phosphate synthase (EC 4.1.3.37), encoded by 1169374.3.338.peg.
- 1-deoxy-D-xylulose 5-phosphate + H+ + NADPH <=> 2-C-methyl-D-erythritol 4-phosphate + NADP+ in the cytosol. 1-deoxy-D-xylulose reductoisomerase, reversible (EC 1.1.1.267), encoded by WI9_RS01395 or WP_000811911.1.
- 2-C-methyl-D-erythritol 4-phosphate + CTP + H+ => 4-(cytidine 5-diphospho)-2-C-methyl-D-erythritol + Diphosphate in the cytosol. 2-C-methyl-D-erythritol 4-phosphate cytidylyltransferase (EC 2.7.7.60), encoded by WI9_RS11100 or WP_000246149.1.
- 4-(cytidine 5-diphospho)-2-C-methyl-D-erythritol + ATP => 2-phospho-4-(cytidine 5-diphospho)-2-C-methyl-D-erythritol + ADP + H+ in the cytosol. 4-(cytidine 5-diphospho)-2-C-methyl-D-erythritol kinase (EC 2.7.1.148), encoded by WI9_RS18350.
- 2-phospho-4-(cytidine 5-diphospho)-2-C-methyl-D-erythritol => 2-C-methyl-D-erythritol 2,4-cyclodiphosphate + CMP in the cytosol. 2-C-methyl-D-erythritol 2,4-cyclodiphosphate synthase (EC 4.6.1.12), encoded by WP_001219237.1 or WI9_RS11105.
- 2-C-methyl-D-erythritol 2,4-cyclodiphosphate + NADH => 1-hydroxy-2-methyl-2-(E)-butenyl 4-diphosphate + H2O + NAD+ in the cytosol. 2C-methyl-D-erythritol 2,4 cyclodiphosphate dehydratase (EC 1.17.7.1), encoded by WI9_RS12110.
- 1-hydroxy-2-methyl-2-(E)-butenyl 4-diphosphate + H+ + NADH => Dimethylallyl diphosphate + H2O + NAD+ in the cytosol. 1-hydroxy-2-methyl-2-(E)-butenyl 4-diphosphate reductase (dmpp) (EC 1.17.1.2), encoded by WP_001166400.1 or WI9_RS02115.
- Aspulvinone E + 2 Dimethylallyl diphosphate <=> Aspulvinone H + 2 Diphosphate in the cytosol. Dimethylallyl-diphosphate:aspulvinone-E dimethylallyltransferase, encoded by WI9_RS04195.
- 1-hydroxy-2-methyl-2-(E)-butenyl 4-diphosphate + H+ + NADPH <=> Dimethylallyl diphosphate + H2O + NADP+ in the cytosol. 4-hydroxy-3-methylbut-2-enyl diphosphate reductase (NADP), reversible (EC 1.17.1.2), encoded by WP_001166400.1 or WI9_RS02115.
- Dimethylallyl diphosphate + Leachianone G <=> Diphosphate + Sophoraflavanone G in the cytosol. dimethylallyl-diphosphate:leachianone-G 2-dimethylallyltransferase, encoded by WI9_RS03420.
- Dimethylallyl diphosphate + Naringenin <=> Flavaprenin + Diphosphate in the cytosol. dimethylallyl-diphosphate:naringenin 8-dimethylallyltransferase, encoded by WP_001305044.1 or WI9_RS04790.
- 1-hydroxy-2-methyl-2-(E)-butenyl 4-diphosphate + H+ + NADH => H2O + Isopentenyl diphosphate + NAD+ in the cytosol. 1-hydroxy-2-methyl-2-(E)-butenyl 4-diphosphate reductase (ipdp) (EC 1.17.1.2), encoded by WI9_RS02115 or WP_001166400.1.
- 2-trans,6-trans,10-trans-geranylgeranyl diphosphate(3-) + Isopentenyl diphosphate => all-trans-Pentaprenyl diphosphate + Diphosphate in the cytosol. geranylgeranyltranstransferase (EC 2.5.1.81), encoded by WP_001468221.1 or WI9_RS08695.
- Isopentenyl diphosphate + all-trans-Pentaprenyl diphosphate => all-trans-Hexaprenyl diphosphate + Diphosphate in the cytosol. trans-pentaprenyltranstransferase (EC 2.5.1.90), encoded by WI9_RS08695 or WP_001468221.1.
- all-trans-Hexaprenyl diphosphate + Isopentenyl diphosphate => all-trans-Heptaprenyl diphosphate + Diphosphate in the cytosol. trans-hexaprenyltranstransferase (EC 2.5.1.30), encoded by WI9_RS08695 or WP_001468221.1.
- all-trans-Heptaprenyl diphosphate + Isopentenyl diphosphate => all-trans-Octaprenyl diphosphate + Diphosphate in the cytosol. all-trans-Heptaprenyltransferase (EC 2.5.1.90), encoded by WI9_RS08695 or WP_001468221.1.
- Farnesyl diphosphate + 4 Isopentenyl diphosphate => all-trans-Heptaprenyl diphosphate + 4 Diphosphate in the cytosol. prenyl transferase (EC 2.5.1.30), no gene assigned.
- 1-hydroxy-2-methyl-2-(E)-butenyl 4-diphosphate + H+ + NADPH => H2O + Isopentenyl diphosphate + NADP+ in the cytosol. isopentenyl-diphosphateNAD(P)+ oxidoreductase (EC 1.17.1.2), encoded by WI9_RS02115 or WP_001166400.1.
- H2O + O2 + Prenyl-L-cysteine => L-cysteine + Hydrogen peroxide + Prenal in the cytosol. S-prenyl-L-cysteine:oxygen oxidoreductase, encoded by WP_001305659.1.
- 4-hydroxybenzoate + all-trans-Nonaprenyl diphosphate; solanesyl diphosphate <=> Nonaprenyl-4-hydroxybenzoate + Diphosphate in the cytosol. solanesyl-diphosphate:4-hydroxybenzoate nonaprenyltransferase, encoded by WI9_RS04195.

Genes: WI9_RS18350, WI9_RS04195, WP_001166400.1, WI9_RS02115, WI9_RS01395, WP_000811911.1, 1169374.3.338.peg, WP_001468221.1, WI9_RS08695, WI9_RS03420, WI9_RS12110, WP_001219237.1, WI9_RS11105, WI9_RS11100, WP_000246149.1, WP_001305044.1, WI9_RS04790, WP_001305659.1